AGORA2 Lactobacillus plantarum subsp plantarum NC8: Drug metabolism
Organism: Lactobacillus plantarum subsp plantarum NC8
4 reactions and 2 genes.
Reactions are grouped by the subsystem they have in other AGORA2 strains.

1. Chloramphenicol Microbiota nitroreduction
   Chloramphenicol + H+ + NADPH ⇌ H2O + NADP+ + Nitrosochloramphenicol  (cytoplasm)
   Genes: 1036177.3.667.peg

2. Clonazepam Microbiota nitroreduction
   Clonazepam + 3 H+ + 3 NADPH ⇌ 7-Aminoclonazepam + 2 H2O + 3 NADP+  (cytoplasm)
   Genes: 1036177.3.667.peg

3. B-Galactosidase (Lactulose), Extracellular
   H2O + Lactulose → D-Fructose + D-Galactose  (extracellular)
   Genes: 1036177.3.408_10.peg

4. Nitrazepam Microbiota nitroreduction
   3 H+ + 3 NADPH + Nitrazepam, Benzalin, Neozepam ⇌ 7-Amino Nitrozepam + 2 H2O + 3 NADP+  (cytoplasm)
   Genes: 1036177.3.667.peg